P. pastoris model iMT1026 v3 (edkerk/pcSecYeastSpecies): Porphyrin and Chlorophyll Metabolism
Organism: Komagataella phaffii GS115
15 reactions and 20 genes.

reaction | equation | compartment | EC | gene rule | PMID
CDP-Diacylglycerol synthetase, yeast-specific, mitochondrial | H+ + CTP + Phosphatidate, yeast-specific <=> Diphosphate + CDP-diacylglycerol | mitochondrion | 2.7.7.41 | PAS_chr2-2_0044 | -
dihydoorotic acid dehydrogenase (irreversible) | Oxygen + (S)-Dihydroorotate => H2O2 + Orotate | cytoplasm | 1.3.99.11 | PAS_chr2-2_0021 | -
D-Glucose 1-epimerase | D-Glucose <=> beta-D-Glucose | cytoplasm | 5.1.3.3 | - | -
cis-3,4-leucopelargonidin:NADP+ 4-oxidoreductase | H+ + NADPH + Dihydrokaempferol => NADP + cis-3,4-Leucopelargonidin | cytoplasm | 1.1.1.219 | PAS_chr3_0014 or PAS_chr3_0446 or PAS_chr3_0447 or PAS_chr3_0448 or PAS_chr3_0449 or PAS_chr4_0336 | -
acetate transport, mitochondrial | Acetate [cytoplasm] <=> Acetate [mitochondrion] | several | - | - | -
C-s24 sterol reductase, endoplamic reticular | H+ + NADPH + Ergosta-5,7,22,24,(28)-tetraen-3beta-ol => NADP + Ergosterol | endoplasmic reticulum | 1.3.1.71 | PAS_chr4_0063 or PAS_chr4_0737 | -
enolase | 2-Phospho-D-glycerate <=> H2O + Phosphoenolpyruvate | cytoplasm | 4.2.1.11 | PAS_chr3_0082 | -
H2O transport, mitochondrial | H2O [cytoplasm] <=> H2O [mitochondrion] | several | - | - | -
6-phosphogluconolactonase | H2O + 6-phospho-D-glucono-1,5-lactone => H+ + 6-Phospho-D-gluconate | cytoplasm | 3.1.1.31 | PAS_chr1-1_0277 or PAS_chr3_1126 | -
phenylalanyl-tRNA synthetase, mitochondrial | ATP + L-Phenylalanine + tRNA(Phe) => Diphosphate + AMP + L-Phenylalanyl-tRNA(Phe) | mitochondrion | 6.1.1.20 | PAS_chr1-4_0558 | -
riboflavin kinase | Riboflavin + ATP => H+ + ADP + FMN | cytoplasm | 2.7.1.26 | PAS_chr4_0996 | -
thymidylate synthase | 5,10-Methylenetetrahydrofolate + dUMP => 7,8-Dihydrofolate + dTMP | cytoplasm | 2.1.1.45 | PAS_chr3_0996 | -
thiamine-phosphate diphosphorylase | H+ + 4-Methyl-5-(2-phosphoethyl)-thiazole + 2-Methyl-4-amino-5-hydroxymethylpyrimidine diphosphate => Diphosphate + Thiamin monophosphate | cytoplasm | 2.5.1.3 | PAS_chr4_0065 or PAS_chr3_0843 | -
triose-phosphate isomerase | Dihydroxyacetone phosphate <=> Glyceraldehyde 3-phosphate | cytoplasm | 5.3.1.1 | PAS_chr3_0951 | -
Acyl-CoA:lanosterol acyltransferase, yeast-specific | Average acyl-CoA + Lanosterol => CoA + lanosterol ester, yeast-specific | cytoplasm | 2.3.1.26 | PAS_chr3_0467 | -

Genes: PAS_chr2-2_0044, PAS_chr2-2_0021, PAS_chr3_0014, PAS_chr3_0446, PAS_chr3_0447, PAS_chr3_0448, PAS_chr3_0449, PAS_chr4_0336, PAS_chr4_0063, PAS_chr4_0737, PAS_chr3_0082, PAS_chr1-1_0277, PAS_chr3_1126, PAS_chr1-4_0558, PAS_chr4_0996, PAS_chr3_0996, PAS_chr4_0065, PAS_chr3_0843, PAS_chr3_0951, PAS_chr3_0467